# Carbon fixation pathways in prokaryotes - Escherichia coli O8 IAI1 (commensal)
KEGG pathway ecr00720
Organism: Escherichia coli O8 IAI1 (commensal) (Prokaryotes > Bacteria > Enterobacteria > Escherichia)
Projected from a reference pathway through KEGG orthologs, so not all of it need apply to this organism.
Class: Metabolism > Energy metabolism

Phosphate acetyltransferase-acetate kinase pathway, acetyl-CoA => acetate (module M00579, complete in this genome)
1. Acetyl-CoA <=> Acetyl phosphate. Acetyl-CoA + Orthophosphate <=> CoA + Acetyl phosphate (R00230, EC 2.3.1.8). Catalysed by phosphate acetyltransferase: pta (ECIAI1_2372).
2. Acetyl phosphate <=> Acetate. ATP + Acetate <=> ADP + Acetyl phosphate (R00315, EC 2.7.2.1). Catalysed by acetate kinase: ackA (ECIAI1_2371).

Reductive citrate cycle (Arnon-Buchanan cycle) (module M00173, partly present)
1. Acetyl-CoA => Pyruvate. 2 Reduced ferredoxin + Acetyl-CoA + CO2 + 2 H+ <=> 2 Oxidized ferredoxin + Pyruvate + CoA (R01196, EC 1.2.7.1). Catalysed by pyruvate-ferredoxin/flavodoxin oxidoreductase: ydbK (ECIAI1_1377). Alternatively: Pyruvate + CoA + Oxidized flavodoxin <=> Acetyl-CoA + CO2 + Reduced flavodoxin (R10866, EC 1.2.8.1). Catalysed by pyruvate-ferredoxin/flavodoxin oxidoreductase: ydbK.
2. Pyruvate => Phosphoenolpyruvate. ATP + Pyruvate + H2O <=> AMP + Phosphoenolpyruvate + Orthophosphate (R00199, EC 2.7.9.2). Catalysed by pyruvate, water dikinase: pps (ECIAI1_1756).
3. Phosphoenolpyruvate => Oxaloacetate. Orthophosphate + Oxaloacetate <=> H2O + Phosphoenolpyruvate + CO2 (R00345, EC 4.1.1.31). Catalysed by phosphoenolpyruvate carboxylase: ppc (ECIAI1_4164).
4. Oxaloacetate => (S)-Malate. (S)-Malate + NAD+ <=> Oxaloacetate + NADH + H+ (R00342, EC 1.1.1.37). Catalysed by malate dehydrogenase: mdh (ECIAI1_3378).
5. (S)-Malate <=> Fumarate. (S)-Malate <=> Fumarate + H2O (R01082, EC 4.2.1.2). Catalysed by fumarate hydratase D: ydhZ (ECIAI1_1726); fumarate hydratase, class I: fumB (ECIAI1_4352), fumA (ECIAI1_1663); fumarate hydratase, class II: fumC (ECIAI1_1662); fumarate hydratase E: yggD (ECIAI1_3054).
6. Fumarate <=> Succinate. Quinone + Succinate <=> Hydroquinone + Fumarate (R02164, EC 1.3.5.1). Catalysed by succinate dehydrogenase flavoprotein subunit: sdhA (ECIAI1_0697); succinate dehydrogenase iron-sulfur subunit: sdhB (ECIAI1_0698); succinate dehydrogenase cytochrome b subunit: sdhC (ECIAI1_0695); succinate dehydrogenase membrane anchor subunit: sdhD (ECIAI1_0696); succinate dehydrogenase flavoprotein subunit: frdA (ECIAI1_4391); succinate dehydrogenase iron-sulfur subunit: frdB (ECIAI1_4390); succinate dehydrogenase subunit C: frdC (ECIAI1_4389); succinate dehydrogenase subunit D: frdD (ECIAI1_4388).
7. Succinate => Succinyl-CoA. ATP + Succinate + CoA <=> ADP + Orthophosphate + Succinyl-CoA (R00405, EC 6.2.1.5). Catalysed by succinyl-CoA synthetase alpha subunit: sucD (ECIAI1_0702); succinyl-CoA synthetase beta subunit: sucC (ECIAI1_0701).
8. Succinyl-CoA => 2-Oxoglutarate. Reaction R01197. No gene is listed for this step.
9. 2-Oxoglutarate => Isocitrate. Isocitrate + NADP+ <=> 2-Oxoglutarate + CO2 + NADPH + H+ (R00267, EC 1.1.1.42). Catalysed by isocitrate dehydrogenase: icd (ECIAI1_1174).
10. Isocitrate => cis-Aconitate. Isocitrate <=> cis-Aconitate + H2O (R01900, EC 4.2.1.3). Catalysed by aconitate hydratase: acnA (ECIAI1_1299), ybhJ (ECIAI1_0741); aconitate hydratase 2 / 2-methylisocitrate dehydratase: acnB (ECIAI1_0116).
11. cis-Aconitate => Citrate. Citrate <=> cis-Aconitate + H2O (R01325, EC 4.2.1.3). Catalysed by aconitate hydratase: acnA, ybhJ; aconitate hydratase 2 / 2-methylisocitrate dehydratase: acnB.
12. Citrate => (3S)-Citryl-CoA. Reaction R01322. No gene is listed for this step.
13. (3S)-Citryl-CoA => Oxaloacetate + Acetyl-CoA. Reaction R00354. No gene is listed for this step.

Further reactions
Acetyl-CoA => Malonyl-CoA. ATP + Acetyl-CoA + HCO3- <=> ADP + Orthophosphate + Malonyl-CoA (R00742, EC 6.4.1.2). Catalysed by acetyl-CoA carboxylase, biotin carboxylase subunit: accC (ECIAI1_3399); acetyl-CoA carboxylase carboxyl transferase subunit alpha: accA (ECIAI1_0185); acetyl-CoA carboxylase carboxyl transferase subunit beta: accD (ECIAI1_2393); acetyl-CoA carboxylase biotin carboxyl carrier protein: accB (ECIAI1_3398).
(R)-Methylmalonyl-CoA <=> Succinyl-CoA (R00833, EC 5.4.99.2). Catalysed by methylmalonyl-CoA mutase: yliK (ECIAI1_3037).
Acetoacetyl-CoA => Acetyl-CoA. 2 Acetyl-CoA <=> CoA + Acetoacetyl-CoA (R00238, EC 2.3.1.9). Catalysed by acetyl-CoA C-acetyltransferase: ECIAI1_1489, yqeF (ECIAI1_2954).
CO2 => Formate. CO2 + Hydrogen <=> Formate (R12754, EC 1.17.98.5). Catalysed by formate dehydrogenase (hydrogenase) / hydrogen-dependent carbon dioxide reductase: fdhF (ECIAI1_4313).
10-Formyltetrahydrofolate => 5,10-Methenyltetrahydrofolate. 5,10-Methenyltetrahydrofolate + H2O <=> 10-Formyltetrahydrofolate + H+ (R01655, EC 3.5.4.9). Catalysed by methylenetetrahydrofolate dehydrogenase (NADP+) / methenyltetrahydrofolate cyclohydrolase: folD (ECIAI1_0531).
5,10-Methenyltetrahydrofolate => 5,10-Methylenetetrahydrofolate. 5,10-Methylenetetrahydrofolate + NADP+ <=> 5,10-Methenyltetrahydrofolate + NADPH (R01220, EC 1.5.1.5). Catalysed by methylenetetrahydrofolate dehydrogenase (NADP+) / methenyltetrahydrofolate cyclohydrolase: folD.
5,10-Methylenetetrahydrofolate => 5-Methyltetrahydrofolate. 5-Methyltetrahydrofolate + NAD+ <=> 5,10-Methylenetetrahydrofolate + NADH + H+ (R07168, EC 1.5.1.54). Catalysed by methylenetetrahydrofolate reductase (NADH): metF (ECIAI1_4150).
Acetate => Acetyl-CoA. ATP + Acetate + CoA <=> AMP + Diphosphate + Acetyl-CoA (R00235, EC 6.2.1.1). Catalysed by acetyl-CoA synthetase: acs (ECIAI1_4302).

Modules complete in this genome
Phosphate acetyltransferase-acetate kinase pathway, acetyl-CoA => acetate (M00579)
